# beta-Lactam resistance - Maribacter sp. 1_2014MBL_MicDiv
KEGG pathway marm01501
Organism: Maribacter sp. 1_2014MBL_MicDiv (Prokaryotes > Bacteria > Bacteroidota > Maribacter)
Derived from the reference map by orthology, which does not show that the pathway is active here.
Class: Human Diseases > Drug resistance: antimicrobial

The beta-lactam antibiotics are the most widely used group of antibiotics, which exert their effect by interfering with the structural crosslinking of peptidoglycans in bacterial cell walls. Over the past decades, a rapid increase in the number of beta-lactam-resistant clinical isolates is observed. Bacterial resistance to beta-lactam antibiotics can be achieved by any of the following strategies: producing inactivating enzymes called beta-lactamases, altering the beta-lactam targets of penicillin-binding proteins (PBPs), reducing transport of beta-lactams into the periplasmic space via changes in porins, and using the mechanisms for exclusion of beta-lactams by way of efflux pumps. Resistance may result from intrinsic properties of organisms, through gene mutations, and through plasmid- and transposon-specified genes.

Interactions and regulation (reference wiring, genes placed by orthology)
Key: -> activation, -| inhibition, => induced expression, =| repressed expression, --- binding, -+- dissociation, ..> indirect effect, -/- lost interaction, ... state change.
YQ22_15930 [ampC] -| beta-Lactam antibiotics
beta-Lactam antibiotics -> YQ22_14685 [ampG] (indirect effect)
YQ22_14685 [ampG] -> YQ22_14680 [nagZ]/YQ22_14840 [nagZ] (indirect effect)

Genes
YQ22_14685: beta-lactamase [K08218]
YQ22_14680: glycoside hydrolase [K01207; EC 3.2.1.52]
YQ22_14840: beta-N-acetylglucosaminidase [K01207; EC 3.2.1.52]
YQ22_15930: beta-lactamase [K01467; EC 3.5.2.6]
